Latilactobacillus_fuchuensis_ELA214068_testmultiplegenomes (TheMEMOLab/SalmonMicrobialGenomeAtlas_SMGA): Fatty acid biosynthesis
Organism: Latilactobacillus fuchuensis
36 reactions and 14 genes.
The model file names no subsystems; reactions are grouped by the subsystem or pathway that their identifiers have in BiGG, VMH, KEGG or MetaCyc, so a group may be only a fragment of its pathway.

1. Acetyl CoA carbon dioxide ligase ADP forming, EC 6.4.1.2
   ATP + Bicarbonate + Acetyl-CoA → H+ + ADP + Phosphate + Malonyl CoA  (cytosol)
   Genes: Latilactobacillus_fuchuensis_ELA214068__testmultiplegenomes.RAST.CDS.1732 or Latilactobacillus_fuchuensis_ELA214068__testmultiplegenomes.RAST.CDS.1733 or Latilactobacillus_fuchuensis_ELA214068__testmultiplegenomes.RAST.CDS.1537

2. Malonyl CoA acyl carrier protein S malonyltransferase, EC 2.3.1.39, 2.3.1.85, 2.3.1.86
   H+ + Malonyl CoA + ACP ⇌ Coenzyme A + Malonyl-[acyl-carrier protein]  (cytosol)
   Genes: (Latilactobacillus_fuchuensis_ELA214068__testmultiplegenomes.RAST.CDS.1359 or Latilactobacillus_fuchuensis_ELA214068__testmultiplegenomes.RAST.CDS.1740) or Latilactobacillus_fuchuensis_ELA214068__testmultiplegenomes.RAST.CDS.1739

3. Octanoyl acyl carrier protein malonyl acyl carrier protein C acyltransferase decarboxylating, EC 2.3.1.179, 2.3.1.180, 2.3.1.41
   Octanoyl-ACP (n-C8:0ACP) + Malonyl-[acyl-carrier protein] → CO2 + 3 Oxodecanoyl acyl carrier protein + ACP  (cytosol)
   Genes: Latilactobacillus_fuchuensis_ELA214068__testmultiplegenomes.RAST.CDS.1737

4. 3R 3 Hydroxydecanoyl acyl carrier protein NADP plus oxidoreductase, EC 1.1.1.100, 2.3.1.85, 2.3.1.86
   Nicotinamide adenine dinucleotide phosphate + 3R 3 Hydroxydecanoyl acyl carrier protein ⇌ H+ + Nicotinamide adenine dinucleotide phosphate - reduced + 3 Oxodecanoyl acyl carrier protein  (cytosol)
   Genes: Latilactobacillus_fuchuensis_ELA214068__testmultiplegenomes.RAST.CDS.1738

5. acetyl CoA acyl carrier protein S acetyltransferase, EC 2.3.1.179, 2.3.1.180, 2.3.1.38
   Acetyl-CoA + ACP ⇌ Coenzyme A + Acetyl-ACP  (cytosol)
   Genes: Latilactobacillus_fuchuensis_ELA214068__testmultiplegenomes.RAST.CDS.1740 or Latilactobacillus_fuchuensis_ELA214068__testmultiplegenomes.RAST.CDS.1359

6. Acyl acyl carrier protein malonyl acyl carrier protein C acyltransferase decarboxylating, EC 2.3.1.179, 2.3.1.180, 2.3.1.41
   Malonyl-[acyl-carrier protein] + Acetyl-ACP → CO2 + Acetoacetyl-ACP + ACP  (cytosol)
   Genes: Latilactobacillus_fuchuensis_ELA214068__testmultiplegenomes.RAST.CDS.1737

7. Acyl carrier protein acetyltransferase
   H+ + Coenzyme A + Palmitoyl-ACP (n-C16:0ACP) ⇌ Palmitoyl-CoA (n-C16:0CoA) + ACP  (cytosol)
   Genes: Latilactobacillus_fuchuensis_ELA214068__testmultiplegenomes.RAST.CDS.1739

8. 3R 3 Hydroxybutanoyl acyl carrier protein NADP plus oxidoreductase, EC 1.1.1.100, 2.3.1.85, 2.3.1.86
   Nicotinamide adenine dinucleotide phosphate + 3R 3 Hydroxybutanoyl acyl carrier protein ⇌ Nicotinamide adenine dinucleotide phosphate - reduced + Acetoacetyl-ACP  (cytosol)
   Genes: Latilactobacillus_fuchuensis_ELA214068__testmultiplegenomes.RAST.CDS.1738

9. Tetradecanoyl acyl carrier protein malonyl acyl carrier protein C acyltransferase decarboxylating, EC 2.3.1.179, 2.3.1.180, 2.3.1.41
   Myristoyl-ACP (n-C14:0ACP) + Malonyl-[acyl-carrier protein] → CO2 + 3 Oxohexadecanoyl acp + ACP  (cytosol)
   Genes: Latilactobacillus_fuchuensis_ELA214068__testmultiplegenomes.RAST.CDS.1737

10. 3R 3 Hydroxypalmitoyl acyl carrier protein NADP plus oxidoreductase, EC 1.1.1.100, 2.3.1.85, 2.3.1.86
   Nicotinamide adenine dinucleotide phosphate + 3R 3 Hydroxypalmitoyl acyl carrier protein ⇌ Nicotinamide adenine dinucleotide phosphate - reduced + 3 Oxohexadecanoyl acp  (cytosol)
   Genes: Latilactobacillus_fuchuensis_ELA214068__testmultiplegenomes.RAST.CDS.1738

11. dodecanoyl acyl carrier protein malonyl acyl carrier protein C acyltransferase decarboxylating, EC 2.3.1.179, 2.3.1.180, 2.3.1.41
   Dodecanoyl-ACP (n-C12:0ACP) + Malonyl-[acyl-carrier protein] → CO2 + 3 Oxotetradecanoyl acyl carrier protein + ACP  (cytosol)
   Genes: Latilactobacillus_fuchuensis_ELA214068__testmultiplegenomes.RAST.CDS.1737

12. 3R 3 Hydroxytetradecanoyl acyl carrier protein NADP plus oxidoreductase, EC 1.1.1.100, 2.3.1.85, 2.3.1.86
   Nicotinamide adenine dinucleotide phosphate + (R)-3-Hydroxytetradecanoyl-[acyl-carrier protein] ⇌ Nicotinamide adenine dinucleotide phosphate - reduced + 3 Oxotetradecanoyl acyl carrier protein  (cytosol)
   Genes: Latilactobacillus_fuchuensis_ELA214068__testmultiplegenomes.RAST.CDS.1738

13. butyryl acyl carrier protein malonyl acyl carrier protein C acyltransferase decarboxylating, EC 2.3.1.179, 2.3.1.180, 2.3.1.41
   Butyryl-ACP (n-C4:0ACP) + Malonyl-[acyl-carrier protein] → CO2 + 3 Oxohexanoyl acyl carrier protein + ACP  (cytosol)
   Genes: Latilactobacillus_fuchuensis_ELA214068__testmultiplegenomes.RAST.CDS.1737

14. 3R 3 Hydroxyhexanoyl acyl carrier protein NADP plus oxidoreductase, EC 1.1.1.100, 2.3.1.85, 2.3.1.86
   Nicotinamide adenine dinucleotide phosphate + 3 Hydroxyhexanoyl acp ⇌ Nicotinamide adenine dinucleotide phosphate - reduced + 3 Oxohexanoyl acyl carrier protein  (cytosol)
   Genes: Latilactobacillus_fuchuensis_ELA214068__testmultiplegenomes.RAST.CDS.1738

15. Decanoyl acyl carrier protein malonyl acyl carrier protein C acyltransferase decarboxylating, EC 2.3.1.179, 2.3.1.180, 2.3.1.41
   Decanoyl-ACP (n-C10:0ACP) + Malonyl-[acyl-carrier protein] → CO2 + 3 Oxododecanoyl acyl carrier protein + ACP  (cytosol)
   Genes: Latilactobacillus_fuchuensis_ELA214068__testmultiplegenomes.RAST.CDS.1737

16. 3R 3 Hydroxydodecanoyl acyl carrier protein NADP plus oxidoreductase, EC 1.1.1.100, 2.3.1.85, 2.3.1.86
   Nicotinamide adenine dinucleotide phosphate + 3 Hydroxydodecanoyl acyl carrier protein ⇌ Nicotinamide adenine dinucleotide phosphate - reduced + 3 Oxododecanoyl acyl carrier protein  (cytosol)
   Genes: Latilactobacillus_fuchuensis_ELA214068__testmultiplegenomes.RAST.CDS.1738

17. hexanoyl acyl carrier protein malonyl acyl carrier protein C acyltransferase decarboxylating, EC 2.3.1.179, 2.3.1.180, 2.3.1.41
   H+ + Hexanoyl-ACP (n-C6:0ACP) + Malonyl-[acyl-carrier protein] → CO2 + 3 Oxooctanoyl acyl carrier protein + ACP  (cytosol)
   Genes: Latilactobacillus_fuchuensis_ELA214068__testmultiplegenomes.RAST.CDS.1737

18. 3R 3 Hydroxyoctanoyl acyl carrier protein NADP plus oxidoreductase, EC 1.1.1.100, 2.3.1.85, 2.3.1.86
   Nicotinamide adenine dinucleotide phosphate + 3 Hydroxyoctanoyl acyl carrier protein ⇌ H+ + Nicotinamide adenine dinucleotide phosphate - reduced + 3 Oxooctanoyl acyl carrier protein  (cytosol)
   Genes: Latilactobacillus_fuchuensis_ELA214068__testmultiplegenomes.RAST.CDS.1738

19. FabH, EC 2.3.1.180
   Acetyl-CoA + Malonyl-[acyl-carrier protein] → CO2 + Coenzyme A + Acetoacetyl-ACP  (cytosol)
   Genes: Latilactobacillus_fuchuensis_ELA214068__testmultiplegenomes.RAST.CDS.1741

20. Tetradecanoyl acyl carrier protein malonyl CoA C acyltransferasedecarboxylating oxoacyl and enoyl reducing, EC 1.3.1.9, 2.3.1.86
   2 H+ + Nicotinamide adenine dinucleotide - reduced + Trans-Tetradec-2-enoyl-[acyl-carrier protein] → Nicotinamide adenine dinucleotide + Myristoyl-ACP (n-C14:0ACP)  (cytosol)
   Genes: Latilactobacillus_fuchuensis_ELA214068__testmultiplegenomes.RAST.CDS.1731

21. Decanoyl acyl carrier protein malonyl CoA C acyltransferasedecarboxylating oxoacyl and enoyl reducing, EC 1.3.1.9, 2.3.1.86
   2 H+ + Nicotinamide adenine dinucleotide - reduced + Trans Dec 2 enoyl acyl carrier protein → Nicotinamide adenine dinucleotide + Decanoyl-ACP (n-C10:0ACP)  (cytosol)
   Genes: Latilactobacillus_fuchuensis_ELA214068__testmultiplegenomes.RAST.CDS.1731

22. R08158, EC 3.1.2.-, 3.1.2.14
   H2O + Decanoyl-ACP (n-C10:0ACP) → H+ + ACP + Decanoate (n-C10:0)  (cytosol)
   Genes: Latilactobacillus_fuchuensis_ELA214068__testmultiplegenomes.RAST.CDS.1193

23. 3R 3 Hydroxybutanoyl acyl carrier protein hydro lyase, EC 4.2.1.58
   3R 3 Hydroxybutanoyl acyl carrier protein ⇌ H2O + But-2-enoyl-[acyl-carrier protein]  (cytosol)
   Genes: Latilactobacillus_fuchuensis_ELA214068__testmultiplegenomes.RAST.CDS.1742 or Latilactobacillus_fuchuensis_ELA214068__testmultiplegenomes.RAST.CDS.1735

24. Butyryl acyl carrier protein malonyl CoA C acyltransferasedecarboxylating oxoacyl and enoyl reducing, EC 1.3.1.9, 2.3.1.86
   2 H+ + Nicotinamide adenine dinucleotide - reduced + But-2-enoyl-[acyl-carrier protein] → Nicotinamide adenine dinucleotide + Butyryl-ACP (n-C4:0ACP)  (cytosol)
   Genes: Latilactobacillus_fuchuensis_ELA214068__testmultiplegenomes.RAST.CDS.1731

25. 3R 3 Hydroxybutanoyl acyl carrier protein hydro lyase, EC 2.3.1.85, 2.3.1.86, 4.2.1.58
   3 Hydroxyhexanoyl acp ⇌ H2O + Trans Hex 2 enoyl acp  (cytosol)
   Genes: Latilactobacillus_fuchuensis_ELA214068__testmultiplegenomes.RAST.CDS.1735 or Latilactobacillus_fuchuensis_ELA214068__testmultiplegenomes.RAST.CDS.1742

26. Hexanoyl acyl carrier protein malonyl CoA C acyltransferasedecarboxylating oxoacyl and enoyl reducing, EC 1.3.1.9, 2.3.1.86
   H+ + Nicotinamide adenine dinucleotide - reduced + Trans Hex 2 enoyl acp → Nicotinamide adenine dinucleotide + Hexanoyl-ACP (n-C6:0ACP)  (cytosol)
   Genes: Latilactobacillus_fuchuensis_ELA214068__testmultiplegenomes.RAST.CDS.1731

27. 3R 3 Hydroxybutanoyl acyl carrier protein hydro lyase, EC 2.3.1.85, 2.3.1.86, 4.2.1.58
   3 Hydroxydodecanoyl acyl carrier protein ⇌ H2O + Trans Dodec 2 enoyl acyl carrier protein  (cytosol)
   Genes: Latilactobacillus_fuchuensis_ELA214068__testmultiplegenomes.RAST.CDS.1742 or Latilactobacillus_fuchuensis_ELA214068__testmultiplegenomes.RAST.CDS.1735

28. Dodecanoyl acyl carrier protein malonyl CoA C acyltransferasedecarboxylating oxoacyl and enoyl reducing, EC 1.3.1.9, 2.3.1.86
   2 H+ + Nicotinamide adenine dinucleotide - reduced + Trans Dodec 2 enoyl acyl carrier protein → Nicotinamide adenine dinucleotide + Dodecanoyl-ACP (n-C12:0ACP)  (cytosol)
   Genes: Latilactobacillus_fuchuensis_ELA214068__testmultiplegenomes.RAST.CDS.1731

29. Dodecanoyl acyl carrier protein hydrolase, EC 3.1.2.14, 3.1.2.21
   H2O + Dodecanoyl-ACP (n-C12:0ACP) → H+ + ACP + Dodecanoate (n-C12:0)  (cytosol)
   Genes: Latilactobacillus_fuchuensis_ELA214068__testmultiplegenomes.RAST.CDS.1193

30. 3R 3 Hydroxypalmitoyl acyl carrier protein hydro lyase, EC 2.3.1.85, 2.3.1.86, 4.2.1.61
   3R 3 Hydroxypalmitoyl acyl carrier protein ⇌ H2O + Trans-Hexadec-2-enoyl-[acyl-carrier protein]  (cytosol)
   Genes: Latilactobacillus_fuchuensis_ELA214068__testmultiplegenomes.RAST.CDS.1735 or Latilactobacillus_fuchuensis_ELA214068__testmultiplegenomes.RAST.CDS.1742

31. Hexadecanoyl acyl carrier protein malonyl CoA C acyltransferasedecarboxylating oxoacyl and enoyl reducing, EC 1.3.1.9, 2.3.1.86
   H+ + Nicotinamide adenine dinucleotide - reduced + Trans-Hexadec-2-enoyl-[acyl-carrier protein] → Nicotinamide adenine dinucleotide + Palmitoyl-ACP (n-C16:0ACP)  (cytosol)
   Genes: Latilactobacillus_fuchuensis_ELA214068__testmultiplegenomes.RAST.CDS.1731

32. Oleoyl acyl carrier protein hydrolase, EC 2.3.1.85, 3.1.2.14
   H2O + Palmitoyl-ACP (n-C16:0ACP) → Hexadecanoate (n-C16:0) + ACP  (cytosol)
   Genes: Latilactobacillus_fuchuensis_ELA214068__testmultiplegenomes.RAST.CDS.1193

33. Palmitate CoA ligase AMP forming, EC 6.2.1.3
   ATP + Coenzyme A + Hexadecanoate (n-C16:0) → H+ + Diphosphate + AMP + Palmitoyl-CoA (n-C16:0CoA)  (cytosol)
   Genes: Latilactobacillus_fuchuensis_ELA214068__testmultiplegenomes.RAST.CDS.522

34. 3R 3 Hydroxybutanoyl acyl carrier protein hydro lyase, EC 2.3.1.85, 2.3.1.86, 4.2.1.58
   3 Hydroxyoctanoyl acyl carrier protein ⇌ H2O + Trans Oct 2 enoyl acp  (cytosol)
   Genes: Latilactobacillus_fuchuensis_ELA214068__testmultiplegenomes.RAST.CDS.1735 or Latilactobacillus_fuchuensis_ELA214068__testmultiplegenomes.RAST.CDS.1742

35. Octanoyl acyl carrier protein malonyl CoA C acyltransferasedecarboxylating oxoacyl and enoyl reducing, EC 1.3.1.9, 2.3.1.86
   H+ + Nicotinamide adenine dinucleotide - reduced + Trans Oct 2 enoyl acp → Nicotinamide adenine dinucleotide + Octanoyl-ACP (n-C8:0ACP)  (cytosol)
   Genes: Latilactobacillus_fuchuensis_ELA214068__testmultiplegenomes.RAST.CDS.1731

36. R08157, EC 3.1.2.-, 3.1.2.14
   H2O + Octanoyl-ACP (n-C8:0ACP) → H+ + ACP + Octanoate (n-C8:0)  (cytosol)
   Genes: Latilactobacillus_fuchuensis_ELA214068__testmultiplegenomes.RAST.CDS.1193

Genes: Latilactobacillus_fuchuensis_ELA214068__testmultiplegenomes.RAST.CDS.1732, Latilactobacillus_fuchuensis_ELA214068__testmultiplegenomes.RAST.CDS.1733, Latilactobacillus_fuchuensis_ELA214068__testmultiplegenomes.RAST.CDS.1537, Latilactobacillus_fuchuensis_ELA214068__testmultiplegenomes.RAST.CDS.522, Latilactobacillus_fuchuensis_ELA214068__testmultiplegenomes.RAST.CDS.1731, Latilactobacillus_fuchuensis_ELA214068__testmultiplegenomes.RAST.CDS.1742, Latilactobacillus_fuchuensis_ELA214068__testmultiplegenomes.RAST.CDS.1735, Latilactobacillus_fuchuensis_ELA214068__testmultiplegenomes.RAST.CDS.1738, Latilactobacillus_fuchuensis_ELA214068__testmultiplegenomes.RAST.CDS.1737, Latilactobacillus_fuchuensis_ELA214068__testmultiplegenomes.RAST.CDS.1740, Latilactobacillus_fuchuensis_ELA214068__testmultiplegenomes.RAST.CDS.1359, Latilactobacillus_fuchuensis_ELA214068__testmultiplegenomes.RAST.CDS.1739, Latilactobacillus_fuchuensis_ELA214068__testmultiplegenomes.RAST.CDS.1193, Latilactobacillus_fuchuensis_ELA214068__testmultiplegenomes.RAST.CDS.1741